AGORA2 Coprococcus nov ERR2230098: Nucleotide salvage pathway
Organism: Coprococcus nov ERR2230098
4 reactions and 3 genes.

reaction | equation | compartment | EC | gene rule | PMID
Adenine Phosphoribosyltransferase | Adenine + 5-Phospho-alpha-D-ribose 1-diphosphate → AMP + Diphosphate | cytosol | 2.4.2.7, 2.4.2.8 | ERR2230098.contigs.RAST.CDS.1843 | -
Guanine Phosphoribosyltransferase | Guanine + 5-Phospho-alpha-D-ribose 1-diphosphate → GMP + Diphosphate | cytosol | 2.4.2.22, 2.4.2.7, 2.4.2.8 | ERR2230098.contigs.RAST.CDS.2722 | -
Hypoxanthine Phosphoribosyltransferase (Hypoxanthine) | Hypoxanthine + 5-Phospho-alpha-D-ribose 1-diphosphate → IMP + Diphosphate | cytosol | 2.4.2.8 | ERR2230098.contigs.RAST.CDS.2722 | -
uracil phosphoribosyltransferase | 5-Phospho-alpha-D-ribose 1-diphosphate + uracil → Diphosphate + UMP | cytosol | 2.4.2.9 | unknown gene and ERR2230098.contigs.RAST.CDS.905 | -

Genes: ERR2230098.contigs.RAST.CDS.1843, ERR2230098.contigs.RAST.CDS.2722, ERR2230098.contigs.RAST.CDS.905